AGORA2 Salmonella enterica subsp enterica serovar Typhimurium str 14028S: Inositol phosphate metabolism
Organism: Salmonella enterica subsp enterica serovar Typhimurium str 14028S
17 reactions and 22 genes.

1. 1-Phosphatidyl-1D-Myo-Inositol-3, 4-Bisphosphate 4-Phosphohydrolase, EC 3.1.3.66
   H2O + 1-phosphatidyl-1D-myo-inositol 3,4-bisphosphate(5-) => 1-phosphatidyl-1D-myo-inositol 3-phosphate(3-) + phosphate  (cytosol)
   Genes: STM14_RS23100

2. Phosphatidylinositol-3, 4, 5-Trisphosphate 3-Phosphatase, EC 3.1.3.67
   H2O + 1-phosphatidyl-1D-myo-inositol 3,4-bisphosphate(5-) => 1-phosphatidyl-1D-myo-inositol 4-phosphate(3-) + phosphate  (cytosol)
   Genes: WP_000106848.1

3. ATP:1-phosphatidyl-1D-myo-inositol-4-phosphate 5-phosphotransferase
   ATP + 1-phosphatidyl-1D-myo-inositol 4-phosphate(3-) <=> ADP + H+ + phosphatidylinositol 4,5-bisphosphate  (cytosol)
   Genes: WP_000818621.1 or WP_000983569.1

4. Phosphatidylinositol-3,4,5-trisphosphate 3-phosphohydrolase
   H2O + 1-phosphatidyl-1D-myo-inositol 3,4,5-trisphosphate(7-) <=> phosphatidylinositol 4,5-bisphosphate + phosphate  (cytosol)
   Genes: WP_000948794.1

5. Inositol-1, 3-Bisphosphate 3-Phosphatase, EC 3.1.3.64
   H2O + 1D-myo-Inositol 1,3-bisphosphate => 1D-myo-inositol 1-phosphate(2-) + phosphate  (cytosol)
   Genes: WP_000106848.1

6. Myo-Inositol 1-Phosphatase, EC 3.1.3.25
   H2O + 1D-myo-inositol 1-phosphate(2-) => myo-inositol + phosphate  (cytosol)
   Genes: STM14_RS13955

7. inositol 2 dehydrogenase, EC 1.1.1.18
   myo-inositol + NAD+ => 2-Inosose + H+ + NADH  (cytosol)
   Genes: WP_000736098.1 or WP_000172704.1

8. 2-Inosose dehydratase, EC 4.2.1.44
   2-Inosose => D-2,3-Diketo 4-deoxy-epi-inositol + H2O  (cytosol)
   Genes: STM14_RS23205

9. D-2,3-Diketo 4-deoxy-epi-inositol dehydratase, EC 3.7.1
   D-2,3-Diketo 4-deoxy-epi-inositol + H2O => 2-deoxy-5-keto-D-gluconic acid + H+  (cytosol)
   Genes: STM14_RS23235

10. 5-deoxy-glucuronate isomerase (EC 5.3.1.-), EC 5.3.1.30
   5-Deoxy glucuronic acid <=> 2-deoxy-5-keto-D-gluconic acid  (cytosol)
   Genes: WP_000002010.1 or STM14_RS23190

11. 2-Deoxy-5-Keto-D-gluconate kinase, EC 2.7.1.92
   ATP + 2-deoxy-5-keto-D-gluconic acid => ADP + 6-phosphonato-5-dehydro-2-deoxy-D-gluconate(3-) + H+  (cytosol)
   Genes: (WP_000002010.1 or STM14_RS23190) and STM14_RS23230

12. D-2,3-Dikety 4-deoxy-epi-inisitol dehydratase, EC 3.7.1.22
   D-2,3-Diketo 4-deoxy-epi-inositol + H2O => 5-Deoxy glucuronic acid + H+  (cytosol)
   Genes: STM14_RS23235 or (STM14_RS11345 or WP_001098914.1)

13. Inositol-1, 4, 5-Trisphosphate 3-Kinase
   ATP + 1D-myo-inositol 1,4,5-trisphosphate(6-) => ADP + H+ + 1D-myo-inositol 1,3,4,5-tetrakisphosphate(8-)  (cytosol)
   Genes: WP_000561681.1 or STM14_RS05375

14. Inositol-3, 4-Bisphosphate 4-Phosphatase, EC 3.1.3.66
   H2O + 1D-myo-Inositol 3,4-bisphosphate => 1D-myo-inositol 3-phosphate(2-) + phosphate  (cytosol)
   Genes: STM14_RS23100

15. Myo-Inositol 3-Phosphatase, EC 3.1.3.25
   H2O + 1D-myo-inositol 3-phosphate(2-) => myo-inositol + phosphate  (cytosol)
   Genes: STM14_RS13955

16. Myo-Inositol 4-Phosphatase, EC 3.1.3.25
   H2O + 1D-myo-inositol 4-phosphate(2-) => myo-inositol + phosphate  (cytosol)
   Genes: STM14_RS13955

17. myo-Inositol-hexakisphosphate 6-phosphohydrolase
   H2O + myo-inositol hexakisphosphate(12-) <=> myo-inositol 1,3,4,5,6-pentakisphosphate(10-) + phosphate  (cytosol)
   Genes: STM14_RS23980 or STM14_RS12190 or WP_001132983.1 or WP_000022915.1 or STM14_RS25765